One subsystem of Path2Models BMID000000140750, a genome-scale metabolic model of Methanosalsum zhilinae (strain DSM 4017 / NBRC 107636 / OCM 62 / WeN5): 4 reactions and 4 genes.
The model assigns no subsystems; reactions are grouped by the KEGG pathway of their KEGG reaction, so a group may be only a fragment of its pathway. Arrows are two-way because the pipeline did not curate directions.

reaction | equation | compartment | EC | gene rule | PMID
3,4-Dihydroxy-L-phenylalanine carboxy-lyase | H(+) + L-dopa zwitterion <-> CO(2) + dopamine | intracellular | 4.1.1.25, 4.1.1.28 | mfnA [Mzhil_2025] | -
L-tyrosine carboxy-lyase (tyramine-forming) | H(+) + L-tyrosine zwitterion <-> CO(2) + tyramine | intracellular | 4.1.1.25, 4.1.1.28 | mfnA [Mzhil_2025] | -
L-tyrosine:2-oxoglutarate aminotransferase | 2-oxoglutarate + L-tyrosine zwitterion <-> 3-(4-hydroxyphenyl)pyruvate + L-glutamate | intracellular | 2.6.1.1, 2.6.1.5, 2.6.1.57, 2.6.1.9 | MZHIL_RS04525 [Mzhil_0890] or MZHIL_RS09645 [Mzhil_1919] or hisC [Mzhil_1686] | -
L-Tyrosine:oxygen oxidoreductase (deaminating) | H(+) + H2O + dioxygen + L-tyrosine zwitterion <-> H(+) + NH4(+) + 3-(4-hydroxyphenyl)pyruvate + hydrogen peroxide | intracellular | 1.4.3.2 | MZHIL_RS04525 [Mzhil_0890] or hisC [Mzhil_1686] or MZHIL_RS09645 [Mzhil_1919] | -

Subsystem: Isoquinoline alkaloid biosynthesis